Anaplerotic Reactions in Selenomonas ruminantium subsp lactilytica TAM6421
Subsystem of EMBL GEMs Selenomonas ruminantium subsp lactilytica TAM6421, a genome-scale metabolic model of Selenomonas ruminantium subsp lactilytica TAM6421. It holds 5 reactions and 7 genes.
The model file names no subsystems; reactions are grouped by the subsystem or pathway that their identifiers have in BiGG, VMH, KEGG or MetaCyc, so a group may be only a fragment of its pathway.

- L-Malate + NAD+ -> CO2 + NADH + Pyruvate in the cytosol. Malic enzyme (NAD) (EC 1.1.1.39), encoded by WP_014423190.1.
- L-Malate + NADP+ -> CO2 + NADPH + Pyruvate in the cytosol. Malic enzyme (NADP) (EC 1.1.1.40), encoded by WP_014423190.1.
- H2O + Diphosphate -> H+ + 2 Phosphate in the cytosol. Inorganic diphosphatase (EC 3.6.1.1), encoded by WP_014423174.1 or WP_014424333.1 or WP_014424742.1 or WP_014431014.1 or WP_014431184.1.
- H2O + Inorganic triphosphate -> H+ + Phosphate + Diphosphate in the cytosol. Inorganic triphosphatase (EC 3.6.1.25), encoded by WP_014423174.1 or WP_014424333.1.
- ATP + Oxaloacetate -> ADP + CO2 + Phosphoenolpyruvate in the cytosol. Phosphoenolpyruvate carboxykinase (EC 4.1.1.49), encoded by WP_014425096.1.